A KEGG organism pathway
Organism: Sphingomonas sp. LK11 (Prokaryotes > Bacteria > Alphaproteobacteria > Sphingomonas)
Projected from a reference pathway through KEGG orthologs, so not all of it need apply to this organism.

[Interactions and regulation (reference wiring, genes placed by orthology)]
Sulfate/Thiosulfate is linked to the complex of AV944_12365 [cysA] + cysW + AV944_12375 [cysU] (relation type not given).
Orthophosphate is linked to the complex of AV944_10600 [pstB] + AV944_10605 [pstA] + AV944_10610 [pstC] + AV944_10615 [pstS] (relation type not given).
Fe3+ is linked to AV944_07925 [afuA] (relation type not given).
Molybdate is linked to the complex of AV944_08905 [modB] + AV944_09685 [modA]/AV944_08900 [modA] (relation type not given).
Lipoprotein is linked to the complex of AV944_12185 [lolD] + AV944_03560 [lolC_E_F] (relation type not given).
Lipopolysaccharide is linked to the complex of AV944_03685 [lptB] + AV944_05760 [lptG] + AV944_05765 [lptF] (relation type not given).
Heme is linked to the complex of AV944_02755 [ccmA] + AV944_02760 [ccmB] + AV944_14785 [ccmC] (relation type not given).
Betaine/Choline/L-Proline is linked to the complex of AV944_04560 [opuA] + AV944_04555 [opuC] (relation type not given).
Phospholipid is linked to the complex of AV944_17650 [mlaF]/AV944_16320 [mlaF] + AV944_16325 [mlaE] + AV944_16315 [mlaD] (relation type not given).

[Genes]
AV944_12380: ABC transporter permease [K23163]
AV944_12375: sulfate/thiosulfate transporter subunit [K02046]
cysW (AV944_12370): sulfate/thiosulfate transporter permease subunit [K02047]
AV944_12365: sulfate ABC transporter ATP-binding protein [K02045; EC 7.3.2.3]
AV944_09685: ABC transporter substrate-binding protein [K02020]
AV944_08900: molybdenum ABC transporter substrate-binding protein [K02020]
AV944_08905: molybdate ABC transporter permease [K02018]
AV944_07925: iron ABC transporter substrate-binding protein [K02012]
AV944_04555: ABC transporter permease [K05845]
AV944_04560: ABC transporter ATP-binding protein [K05847; EC 7.6.2.9]
AV944_16315: mammalian cell entry protein [K02067]
AV944_16325: ABC transporter permease [K02066]
AV944_17650: hypothetical protein [K02065]
AV944_16320: ABC transporter ATP-binding protein [K02065]
AV944_10615: phosphate ABC transporter substrate-binding protein [K02040]
AV944_10610: phosphate ABC transporter permease [K02037]
AV944_10605: phosphate ABC transporter permease [K02038]
AV944_10600: phosphate ABC transporter ATP-binding protein [K02036; EC 7.3.2.1]
AV944_03560: hypothetical protein [K09808]
AV944_12185: ABC transporter [K09810; EC 7.6.2.-]
AV944_14785: heme ABC transporter permease [K02195]
AV944_02760: heme ABC transporter permease CcmB [K02194]
AV944_02755: heme ABC transporter ATP-binding protein CcmA [K02193; EC 7.6.2.5]
AV944_05765: LPS export ABC transporter permease LptF [K07091]
AV944_05760: LPS export ABC transporter permease LptG [K11720]
AV944_03685: LPS export ABC transporter ATP-binding protein [K06861; EC 7.5.2.5]
AV944_01880: permease [K09811]
AV944_01230: metal ABC transporter permease [K24821]
AV944_06275: ATP-binding protein [K12541]
AV944_09575: hypothetical protein [K12536]
AV944_09600: hypothetical protein [K12536]
AV944_01500: cysteine ABC transporter permease [K16012]
AV944_01505: ABC transporter ATP-binding protein [K16013]
AV944_10085: hypothetical protein [K02471]

The pathway described above: ABC transporters - Sphingomonas sp. LK11
KEGG pathway splk02010
Class: Environmental Information Processing > Membrane transport
